Pyrimidine catabolism in Campylobacter coli 80352
Subsystem of AGORA2 Campylobacter coli 80352, a genome-scale metabolic model of Campylobacter coli 80352, version 2.01. It holds 7 reactions and 5 genes.

1. ATP:2-deoxy-5-hydroxymethylcytidine-5-diphosphate phosphotransferase
   2-Deoxy-5-hydroxymethylcytidine-5-diphosphate + ATP ⇌ 2-Deoxy-5-hydroxymethylcytidine-5-triphosphate + ADP  (cytosol)
   Genes: ndk [WP_002778209.1]

2. Cytidine Deaminase, EC 3.5.4.5
   Cytidine + H2O + H+ → Ammonium + Uridine  (cytosol)
   Genes: CCO14_RS03185

3. Deoxycytidine Deaminase, EC 3.5.4.5
   Deoxycytidine + H2O + H+ → Deoxyuridine + Ammonium  (cytosol)
   Genes: CCO14_RS03185

4. DUTP Diphosphatase, EC 3.6.1.-, 3.6.1.23, 3.6.1.9
   dUTP + H2O → dUMP + H+ + Diphosphate  (cytosol)
   Genes: CCO14_RS05320

5. 5-Nucleotidase (dUMP), EC 3.1.3.5, 3.1.3.89
   dUMP + H2O → Deoxyuridine + phosphate  (cytosol)
   Genes: CCO14_RS06595

6. 5, 6-Dihydrouracil:NAD+ Oxidoreductase, EC 1.3.1.1
   5,6-dihydrouracil + NAD+ → H+ + NADH + uracil  (cytosol)
   Genes: FOC43_RS06820 [WP_002778665.1]

7. 5, 6-Dihydrothymine:NAD+ Oxidoreductase, EC 1.3.1.1
   H+ + NADH + Thymine → 5,6-dihydrothymine + NAD+  (cytosol)
   Genes: FOC43_RS06820 [WP_002778665.1]